AGORA2 Lachnospiraceae bacterium 2 1 46FAA: Alanine and aspartate metabolism
Organism: Lachnospiraceae bacterium 2 1 46FAA
4 reactions and 8 genes.
Reactions are grouped by the subsystem they have in other AGORA2 strains.

- L-alanine <=> D-alanine in the cytoplasm. Alanine Racemase (EC 5.1.1.1), encoded by Lachnospiraceae_bacterium_2_1_46FAA__.RAST.CDS.1189 or Lachnospiraceae_bacterium_2_1_46FAA__.RAST.CDS.1039 or Lachnospiraceae_bacterium_2_1_46FAA__.RAST.CDS.1190. Rhea 20252; KEGG R00401; MetaNetX MNXR95693.
- 2 D-alanine + ATP => ADP + D-Alanyl-D-alanine + proton + hydrogenphosphate in the cytoplasm. D-alanine--D-alanine ligase (EC 6.3.2.4), no gene assigned. MetaNetX MNXR614.
- L-aspartate + ATP + Ammonium => AMP + L-asparagine + proton + Diphosphate in the cytoplasm. asparagine synthetase (EC 6.3.1.1), encoded by Lachnospiraceae_bacterium_2_1_46FAA__.RAST.CDS.1315. MetaNetX MNXR81756.
- 2-Oxoglutarate + L-aspartate <=> L-glutamate + Oxaloacetate in the cytoplasm. Aspartate Transaminase (EC 2.6.1.1), encoded by Lachnospiraceae_bacterium_2_1_46FAA__.RAST.CDS.1370 or Lachnospiraceae_bacterium_2_1_46FAA__.RAST.CDS.2029 or Lachnospiraceae_bacterium_2_1_46FAA__.RAST.CDS.1420 or Lachnospiraceae_bacterium_2_1_46FAA__.RAST.CDS.1516. Rhea 21827; KEGG R00355; MetaNetX MNXR96079.